A KEGG organism pathway
Organism: Bacillus sp. BD59S (Prokaryotes > Bacteria > Bacilli > Bacillus)
Genes are placed on KEGG's reference pathway by orthology. The organism may not use every step.
Only part of this genome's gene assignments is listed here.

## Reactions
D-Glucose 1-phosphate => UDP-glucose. UTP + D-Glucose 1-phosphate <=> Diphosphate + UDP-glucose (R00289, EC 2.7.7.9). Catalysed by UTP--glucose-1-phosphate uridylyltransferase: galU (EKQ63_26135), galU (EKQ63_27825).

The pathway described above: Pentose and glucuronate interconversions - Bacillus sp. BD59S
KEGG pathway babd00040
Class: Metabolism > Carbohydrate metabolism
